GECKO model of TFA model of The Consensus Genome-Scale Metabolic Model of Yeast (SchubertP/DeleteriousGenes): Reactions with no subsystem (part 22 of 25)
Organism: Saccharomyces cerevisiae S288C
4794 reactions and 1145 genes.

reaction | equation | compartment | EC | gene rule | PMID
V_PC_P47912: conc prot P47912 | total protein pool => Long-chain-fatty-acid--CoA ligase 4 | cytoplasm | - | FAA4 | -
V_PC_P46964: conc prot P46964 | total protein pool [cytoplasm] => Dolichyl-diphosphooligosaccharide--protein glycosyltransferase subunit OST2 [endoplasmic reticulum] | several | - | OST2 | -
V_PC_Q12691: conc prot Q12691 | total protein pool => Sodium/potassium exporting P-type ATPase 5 | cytoplasm | - | ENA5 | -
V_PC_P52867: conc prot P52867 | total protein pool [cytoplasm] => Dolichyl-phosphate-mannose--protein mannosyltransferase 5 [endoplasmic reticulum] | several | - | PMT5 | -
V_PC_Q04902: conc prot Q04902 | total protein pool => Probable glutathione-independent glyoxalase SNO4 | cytoplasm | - | SNO4 | -
V_PC_P33893: conc prot P33893 | total protein pool [cytoplasm] => Glutamyl-tRNA(Gln) amidotransferase subunit B, mitochondrial [mitochondrion] | several | - | PET112 | -
V_PC_P54861: conc prot P54861 | total protein pool => Dynamin-related protein DNM1 | cytoplasm | - | DNM1 | -
V_PC_P54114: conc prot P54114 | total protein pool => Aldehyde dehydrogenase [NAD(P)+] 2 | cytoplasm | - | ALD3 | -
V_PC_Q01802: conc prot Q01802 | total protein pool [cytoplasm] => Aspartate aminotransferase, mitochondrial [mitochondrion] | several | - | AAT1 | -
V_PC_P40416: conc prot P40416 | total protein pool => Iron-sulfur clusters transporter ATM1, mitochondrial | cytoplasm | - | ATM1 | -
V_PC_P41903: conc prot P41903 | total protein pool [cytoplasm] => Peroxisomal acyl-coenzyme A thioester hydrolase 1 [peroxisome] | several | - | TES1 | -
V_PC_Q08986: conc prot Q08986 | total protein pool => S-adenosylmethionine permease SAM3 | cytoplasm | - | SAM3 | -
V_PC_P32451: conc prot P32451 | total protein pool => Biotin synthase, mitochondrial | cytoplasm | - | BIO2 | -
V_PC_P14540: conc prot P14540 | total protein pool => Fructose-bisphosphate aldolase | cytoplasm | - | FBA1 | -
V_PC_Q01896: conc prot Q01896 | total protein pool => Sodium/potassium exporting P-type ATPase 2 | cytoplasm | - | ENA2 | -
V_PC_P32332: conc prot P32332 | total protein pool => Mitochondrial oxaloacetate transport protein | cytoplasm | - | OAC1 | -
V_PC_Q06702: conc prot Q06702 | total protein pool => Chitin deacetylase 1 | cytoplasm | - | CDA1 | -
V_PC_P39676: conc prot P39676 | total protein pool => Flavohemoprotein | cytoplasm | - | YHB1 | -
V_PC_P53257: conc prot P53257 | total protein pool => Mitochondrial thiamine pyrophosphate carrier 1 | cytoplasm | - | TPC1 | -
V_PC_P07258: conc prot P07258 | total protein pool => Carbamoyl phosphate synthase arginine-specific small chain | cytoplasm | - | CPA1 | -
V_PC_Q06137: conc prot Q06137 | total protein pool => Putative 6-phosphofructo-2-kinase/fructose-2,6-bisphosphatase YLR345W [Includes: 6-phosphofructo-2-kinase | cytoplasm | - | YLR345W | -
V_PC_P22108: conc prot P22108 | total protein pool => Diadenosine 5',5'''-P1,P4-tetraphosphate phosphorylase 2 | cytoplasm | - | APA2 | -
V_PC_P38631: conc prot P38631 | total protein pool => 1,3-beta-glucan synthase component FKS1 | cytoplasm | - | FKS1 | -
V_PC_Q05919: conc prot Q05919 | total protein pool [cytoplasm] => Vacuolar protein sorting-associated protein 38 [vacuolar membrane] | several | - | VPS38 | -
V_PC_Q05788: conc prot Q05788 | total protein pool => Purine nucleoside phosphorylase | cytoplasm | - | PNP1 | -
V_PC_P53008: conc prot P53008 | total protein pool [cytoplasm] => Mannosyl-oligosaccharide glucosidase [endoplasmic reticulum] | several | - | CWH41 | -
V_PC_Q12068: conc prot Q12068 | total protein pool => NADPH-dependent methylglyoxal reductase GRE2 | cytoplasm | - | GRE2 | -
V_PC_P07244: conc prot P07244 | total protein pool => Bifunctional purine biosynthetic protein ADE5,7 [Includes: Phosphoribosylamine--glycine ligase | cytoplasm | - | ADE57 | -
V_PC_P07277: conc prot P07277 | total protein pool => Mevalonate kinase | cytoplasm | - | ERG12 | -
V_PC_Q12520: conc prot Q12520 | total protein pool => UDP-galactose transporter homolog 1 | cytoplasm | - | HUT1 | -
V_PC_P38270: conc prot P38270 | total protein pool [cytoplasm] => Autophagy-related protein 14 [vacuolar membrane] | several | - | ATG14 | -
V_PC_P38858: conc prot P38858 | total protein pool => 6-phosphogluconolactonase 3 | cytoplasm | - | SOL3 | -
V_PC_Q06147: conc prot Q06147 | total protein pool [cytoplasm] => Sphingoid long chain base kinase 5 [endoplasmic reticulum] | several | - | LCB5 | -
V_PC_Q08689: conc prot Q08689 | total protein pool => N-alpha-acetyltransferase NAT5 | cytoplasm | - | NAT5 | -
V_PC_P54070: conc prot P54070 | total protein pool [cytoplasm] => Mannosyltransferase KTR6 [Golgi] | several | - | KTR6 | -
V_PC_P36143: conc prot P36143 | total protein pool => Glycogenin-1 | cytoplasm | - | GLG1 | -
V_PC_P16603: conc prot P16603 | total protein pool => NADPH--cytochrome P450 reductase | cytoplasm | - | NCP1 | -
V_PC_Q07804: conc prot Q07804 | total protein pool [cytoplasm] => Sterol esterase 1 [lipid particle] | several | - | YEH1 | -
V_PC_P50276: conc prot P50276 | total protein pool => High-affinity methionine permease | cytoplasm | - | MUP1 | -
V_PC_P38122: conc prot P38122 | total protein pool [cytoplasm] => 3-methyl-2-oxobutanoate hydroxymethyltransferase [mitochondrion] | several | - | ECM31 | -
V_PC_P38286: conc prot P38286 | total protein pool [cytoplasm] => Very-long-chain 3-oxoacyl-CoA reductase [endoplasmic reticulum membrane] | several | - | IFA38 | -
V_PC_P38279: conc prot P38279 | total protein pool => Vacuolar histidine transporter YPQ3 | cytoplasm | - | RTC2 | -
V_PC_P22543: conc prot P22543 | total protein pool [cytoplasm] => Phosphatidylinositol 3-kinase VPS34 [vacuolar membrane] | several | - | VPS34 | -
V_PC_P05694: conc prot P05694 | total protein pool => 5-methyltetrahydropteroyltriglutamate--homocysteine methyltransferase | cytoplasm | - | MET6 | -
V_PC_P32626: conc prot P32626 | total protein pool => Enolase-phosphatase E1 | cytoplasm | - | UTR4 | -
V_PC_Q12746: conc prot Q12746 | total protein pool [cytoplasm] => Plasma membrane-associated coenzyme Q6 reductase PGA3 [mitochondrion] | several | - | PGA3 | -
V_PC_P07143: conc prot P07143 | total protein pool => Cytochrome c1, heme protein, mitochondrial | cytoplasm | - | CYT1 | -
V_PC_P39988: conc prot P39988 | total protein pool => Putative pyridoxal kinase BUD16 | cytoplasm | - | BUD16 | -
V_PC_P39525: conc prot P39525 | total protein pool [cytoplasm] => 3-oxoacyl-[acyl-carrier-protein] synthase homolog [mitochondrion] | several | - | CEM1 | -
V_PC_P00817: conc prot P00817 | total protein pool => Inorganic pyrophosphatase | cytoplasm | - | IPP1 | -
V_PC_P28834: conc prot P28834 | total protein pool [cytoplasm] => Isocitrate dehydrogenase [NAD] subunit 1, mitochondrial [mitochondrion] | several | - | IDH1 | -
V_PC_P38627: conc prot P38627 | total protein pool => CTP synthase 2 | cytoplasm | - | URA8 | -
V_PC_P00899: conc prot P00899 | total protein pool => Anthranilate synthase component 1 | cytoplasm | - | TRP2 | -
V_PC_P47082: conc prot P47082 | total protein pool => Vacuolar amino acid transporter 1 | cytoplasm | - | AVT1 | -
V_PC_Q04432: conc prot Q04432 | total protein pool => Glutathione-independent glyoxalase HSP31 | cytoplasm | - | HSP31 | -
V_PC_P53306: conc prot P53306 | total protein pool => Phosphatidylinositol N-acetylglucosaminyltransferase subunit GPI1 | cytoplasm | - | GPI1 | -
V_PC_Q03028: conc prot Q03028 | total protein pool => Mitochondrial 2-oxodicarboxylate carrier 1 | cytoplasm | - | ODC1 | -
V_PC_P16661: conc prot P16661 | total protein pool => Chitobiosyldiphosphodolichol beta-mannosyltransferase | cytoplasm | - | ALG1 | -
V_PC_Q12084: conc prot Q12084 | total protein pool => Putative uridine kinase DAS2 | cytoplasm | - | DAS2 | -
V_PC_P54839: conc prot P54839 | total protein pool [cytoplasm] => Hydroxymethylglutaryl-CoA synthase [mitochondrion] | several | - | ERG13 | -
V_PC_P10127: conc prot P10127 | total protein pool [cytoplasm] => Alcohol dehydrogenase 4 [mitochondrion] | several | - | ADH4 | -
V_PC_P46151: conc prot P46151 | total protein pool => Methylenetetrahydrofolate reductase 1 | cytoplasm | - | MET12 | -
V_PC_P47125: conc prot P47125 | total protein pool => Indoleamine 2,3-dioxygenase | cytoplasm | - | BNA2 | -
V_PC_P38795: conc prot P38795 | total protein pool => Glutamine-dependent NAD(+) synthetase | cytoplasm | - | QNS1 | -
V_PC_P38720: conc prot P38720 | total protein pool => 6-phosphogluconate dehydrogenase, decarboxylating 1 | cytoplasm | - | GND1 | -
V_PC_P0CD91: conc prot P0CD91 | total protein pool => Aquaporin-1 | cytoplasm | - | AQY1 | -
V_PC_P38714: conc prot P38714 | total protein pool [cytoplasm] => Arginine--tRNA ligase, mitochondrial [mitochondrion] | several | - | MSR1 | -
V_PC_Q07500: conc prot Q07500 | total protein pool => External NADH-ubiquinone oxidoreductase 2, mitochondrial | cytoplasm | - | NDE2 | -
V_PC_P36033: conc prot P36033 | total protein pool => Ferric/cupric reductase transmembrane component 2 | cytoplasm | - | FRE2 | -
V_PC_P15807: conc prot P15807 | total protein pool => Siroheme biosynthesis protein MET8 [Includes: Precorrin-2 dehydrogenase | cytoplasm | - | MET8 | -
V_PC_Q12109: conc prot Q12109 | total protein pool => Tryptophan--tRNA ligase, cytoplasmic | cytoplasm | - | WRS1 | -
V_PC_P06168: conc prot P06168 | total protein pool [cytoplasm] => Ketol-acid reductoisomerase, mitochondrial [mitochondrion] | several | - | ILV5 | -
V_PC_P04710: conc prot P04710 | total protein pool => ADP/ATP translocase 1 | cytoplasm | - | AAC1 | -
V_PC_P38158: conc prot P38158 | total protein pool => Alpha-glucosidase MAL32 | cytoplasm | - | MAL32 | -
V_PC_Q12412: conc prot Q12412 | total protein pool => Protein PNS1 | cytoplasm | - | PNS1 | -
V_PC_P53388: conc prot P53388 | total protein pool => Dicarboxylic amino acid permease | cytoplasm | - | DIP5 | -
V_PC_P21375: conc prot P21375 | total protein pool [cytoplasm] => Fumarate reductase 2 [mitochondrion] | several | - | OSM1 | -
V_PC_P25612: conc prot P25612 | total protein pool => Putative aryl-alcohol dehydrogenase AAD3 | cytoplasm | - | AAD3 | -
V_PC_P32796: conc prot P32796 | total protein pool [cytoplasm] => Carnitine O-acetyltransferase, mitochondrial [mitochondrion] | several | - | CAT2 | -
V_PC_Q12372: conc prot Q12372 | total protein pool => S-methylmethionine permease 1 | cytoplasm | - | MMP1 | -
V_PC_Q12482: conc prot Q12482 | total protein pool => Mitochondrial aspartate-glutamate transporter AGC1 | cytoplasm | - | AGC1 | -
V_PC_P53144: conc prot P53144 | total protein pool => 5'-deoxynucleotidase YGK1 | cytoplasm | - | YGK1 | -
V_PC_P40510: conc prot P40510 | total protein pool => D-3-phosphoglycerate dehydrogenase 2 | cytoplasm | - | SER33 | -
V_PC_P47052: conc prot P47052 | total protein pool [cytoplasm] => Succinate dehydrogenase [ubiquinone] flavoprotein subunit 2, mitochondrial [mitochondrion] | several | - | SDH9 | -
V_PC_Q05979: conc prot Q05979 | total protein pool => Kynureninase | cytoplasm | - | BNA5 | -
V_PC_P40556: conc prot P40556 | total protein pool => Mitochondrial nicotinamide adenine dinucleotide transporter 1 | cytoplasm | - | YIA6 | -
V_PC_P35842: conc prot P35842 | total protein pool [cytoplasm] => Acid phosphatase PHO11 [extracellular] | several | - | PHO11 | -
V_PC_P32352: conc prot P32352 | total protein pool => C-8 sterol isomerase ERG2 | cytoplasm | - | ERG2 | -
V_PC_P25621: conc prot P25621 | total protein pool => Pantothenate transporter FEN2 | cytoplasm | - | FEN2 | -
V_PC_P49018: conc prot P49018 | total protein pool [cytoplasm] => GPI-anchor transamidase [endoplasmic reticulum] | several | - | GPI8 | -
V_PC_P32573: conc prot P32573 | total protein pool [cytoplasm] => Peroxisomal 2,4-dienoyl-CoA reductase SPS19 [(3E)-enoyl-CoA-producing] [peroxisome] | several | - | SPS19 | -
V_PC_P32288: conc prot P32288 | total protein pool => Glutamine synthetase | cytoplasm | - | GLN1 | -
V_PC_P25335: conc prot P25335 | total protein pool => Allantoicase | cytoplasm | - | DAL2 | -
V_PC_Q12166: conc prot Q12166 | total protein pool => 2-isopropylmalate synthase 2, mitochondrial | cytoplasm | - | LEU9 | -
V_PC_Q08914: conc prot Q08914 | total protein pool => Probable glutathione-independent glyoxalase HSP33 | cytoplasm | - | HSP33 | -
V_PC_P15019: conc prot P15019 | total protein pool => Transaldolase | cytoplasm | - | TAL1 | -
V_PC_Q06703: conc prot Q06703 | total protein pool => Chitin deacetylase 2 | cytoplasm | - | CDA2 | -
V_PC_P32356: conc prot P32356 | total protein pool => Cytosolic neutral trehalase | cytoplasm | - | NTH1 | -
V_PC_P38999: conc prot P38999 | total protein pool => Saccharopine dehydrogenase [NADP(+), L-glutamate-forming] | cytoplasm | - | LYS9 | -
V_PC_P25345: conc prot P25345 | total protein pool [cytoplasm] => Asparagine--tRNA ligase, mitochondrial [mitochondrion] | several | - | SLM5 | -
V_PC_Q12205: conc prot Q12205 | total protein pool [cytoplasm] => Putative endoplasmic reticulum mannosidase MNL2 [endoplasmic reticulum] | several | - | MNL2 | -
V_PC_P38773: conc prot P38773 | total protein pool => 2-deoxyglucose-6-phosphate phosphatase 2 | cytoplasm | - | DOG2 | -
V_PC_Q6Q560: conc prot Q6Q560 | total protein pool [cytoplasm] => Protein ISD11 [mitochondrion] | several | - | ISD11 | -
V_PC_Q07786: conc prot Q07786 | total protein pool => Sorbitol dehydrogenase 2 | cytoplasm | - | SOR2 | -
V_PC_P32419: conc prot P32419 | total protein pool [cytoplasm] => Malate dehydrogenase, peroxisomal [peroxisome] | several | - | MDH3 | -
V_PC_P37296: conc prot P37296 | total protein pool => V-type proton ATPase subunit a, Golgi isoform | cytoplasm | - | STV1 | -
V_PC_P38226: conc prot P38226 | total protein pool [cytoplasm] => 2-acyl-1-lysophosphatidylinositol acyltransferase [endoplasmic reticulum membrane] | several | - | CST26 | -
V_PC_P23542: conc prot P23542 | total protein pool => Aspartate aminotransferase, cytoplasmic | cytoplasm | - | AAT2 | -
V_PC_P46367: conc prot P46367 | total protein pool [cytoplasm] => Potassium-activated aldehyde dehydrogenase, mitochondrial [mitochondrion] | several | - | ALD4 | -
V_PC_P38604: conc prot P38604 | total protein pool => Lanosterol synthase ERG7 | cytoplasm | - | ERG7 | -
V_PC_P32178: conc prot P32178 | total protein pool => Chorismate mutase | cytoplasm | - | ARO7 | -
V_PC_P40035: conc prot P40035 | total protein pool => Mitochondrial phosphate carrier protein 2 | cytoplasm | - | PIC2 | -
V_PC_P00958: conc prot P00958 | total protein pool => Methionine--tRNA ligase, cytoplasmic | cytoplasm | - | MES1 | -
V_PC_P54854: conc prot P54854 | total protein pool => Hexose transporter HXT15 | cytoplasm | - | HXT15 | -
V_PC_P38891: conc prot P38891 | total protein pool [cytoplasm] => Branched-chain-amino-acid aminotransferase, mitochondrial [mitochondrion] | several | - | BAT1 | -
V_PC_Q08975: conc prot Q08975 | total protein pool => Hydroxymethylpyrimidine/phosphomethylpyrimidine kinase THI21 | cytoplasm | - | THI21 | -
V_PC_P40015: conc prot P40015 | total protein pool [cytoplasm] => Inositol phosphosphingolipids phospholipase C [endoplasmic reticulum] | several | - | ISC1 | -
V_PC_P13298: conc prot P13298 | total protein pool => Orotate phosphoribosyltransferase 1 | cytoplasm | - | URA5 | -
V_PC_P38426: conc prot P38426 | total protein pool => Trehalose synthase complex regulatory subunit TPS3 | cytoplasm | - | TPS3 | -
V_PC_P00427: conc prot P00427 | total protein pool => Cytochrome c oxidase subunit 6, mitochondrial | cytoplasm | - | COX6 | -
V_PC_Q03941: conc prot Q03941 | total protein pool => Dephospho-CoA kinase CAB5 | cytoplasm | - | CAB5 | -
V_PC_P38986: conc prot P38986 | total protein pool => L-asparaginase 1 | cytoplasm | - | ASP1 | -
V_PC_P47176: conc prot P47176 | total protein pool => Branched-chain-amino-acid aminotransferase, cytosolic | cytoplasm | - | BAT2 | -
V_PC_P41277: conc prot P41277 | total protein pool => Glycerol-1-phosphate phosphohydrolase 1 | cytoplasm | - | GPP1 | -
V_PC_P47143: conc prot P47143 | total protein pool => Adenosine kinase | cytoplasm | - | ADO1 | -
V_PC_P36150: conc prot P36150 | total protein pool => Uroporphyrinogen-III C-methyltransferase | cytoplasm | - | MET1 | -
V_PC_Q04179: conc prot Q04179 | total protein pool => Uridine nucleosidase | cytoplasm | - | URH1 | -
V_PC_P53839: conc prot P53839 | total protein pool => Glyoxylate reductase 1 | cytoplasm | - | GOR1 | -
V_PC_P41921: conc prot P41921 | total protein pool [cytoplasm] => Glutathione reductase [mitochondrion] | several | - | GLR1 | -
V_PC_P21954: conc prot P21954 | total protein pool [cytoplasm] => Isocitrate dehydrogenase [NADP], mitochondrial [mitochondrion] | several | - | IDP1 | -
V_PC_P05626: conc prot P05626 | total protein pool => ATP synthase subunit 4, mitochondrial | cytoplasm | - | ATP4 | -
V_PC_Q12116: conc prot Q12116 | total protein pool => Membrane protein TMS1 | cytoplasm | - | TMS1 | -
V_PC_P38067: conc prot P38067 | total protein pool => Succinate-semialdehyde dehydrogenase [NADP(+)] | cytoplasm | - | UGA2 | -
V_PC_P53314: conc prot P53314 | total protein pool => 2',3'-cyclic-nucleotide 3'-phosphodiesterase | cytoplasm | - | CPD1 | -
V_PC_P38298: conc prot P38298 | total protein pool [cytoplasm] => Alkaline ceramidase YPC1 [endoplasmic reticulum] | several | - | YPC1 | -
V_PC_P53199: conc prot P53199 | total protein pool => Sterol-4-alpha-carboxylate 3-dehydrogenase ERG26, decarboxylating | cytoplasm | - | ERG26 | -
V_PC_P54781: conc prot P54781 | total protein pool => C-22 sterol desaturase ERG5 | cytoplasm | - | ERG5 | -
V_PC_P30777: conc prot P30777 | total protein pool [cytoplasm] => GPI mannosyltransferase 3 [endoplasmic reticulum] | several | - | GPI10 | -
V_PC_P43577: conc prot P43577 | total protein pool => Glucosamine 6-phosphate N-acetyltransferase | cytoplasm | - | GNA1 | -
V_PC_P43548: conc prot P43548 | total protein pool => General amino acid permease AGP3 | cytoplasm | - | AGP3 | -
V_PC_P48567: conc prot P48567 | total protein pool => tRNA pseudouridine synthase 4 | cytoplasm | - | PUS4 | -
V_PC_Q12209: conc prot Q12209 | total protein pool => Probable ferric reductase transmembrane component 8 | cytoplasm | - | FRE8 | -
V_PC_P04046: conc prot P04046 | total protein pool => Amidophosphoribosyltransferase | cytoplasm | - | ADE4 | -
V_PC_P33317: conc prot P33317 | total protein pool => Deoxyuridine 5'-triphosphate nucleotidohydrolase | cytoplasm | - | DUT1 | -
V_PC_P47165: conc prot P47165 | total protein pool => Xanthine phosphoribosyltransferase 1 | cytoplasm | - | XPT1 | -
V_PC_P53208: conc prot P53208 | total protein pool [cytoplasm] => Ethanol acetyltransferase 1 [mitochondrion] | several | - | EAT1 | -
V_PC_P43616: conc prot P43616 | total protein pool => Cys-Gly metallodipeptidase DUG1 | cytoplasm | - | DUG1 | -
V_PC_P81449: conc prot P81449 | total protein pool => ATP synthase subunit e, mitochondrial | cytoplasm | - | TIM11 | -
V_PC_P39524: conc prot P39524 | total protein pool [cytoplasm] => Phospholipid-transporting ATPase DRS2 [cell envelope] | several | - | DRS2 | -
V_PC_P38131: conc prot P38131 | total protein pool [cytoplasm] => Probable mannosyltransferase KTR4 [Golgi] | several | - | KTR4 | -
V_PC_P00942: conc prot P00942 | total protein pool => Triosephosphate isomerase | cytoplasm | - | TPI1 | -
V_PC_P0CZ17: conc prot P0CZ17 | total protein pool [cytoplasm] => L-asparaginase 2-1 [extracellular] | several | - | ASP3-1 | -
V_PC_Q07923: conc prot Q07923 | total protein pool => NAD(P)H-dependent FMN reductase LOT6 | cytoplasm | - | LOT6 | -
V_PC_P38875: conc prot P38875 | total protein pool [cytoplasm] => GPI transamidase component GPI16 [endoplasmic reticulum] | several | - | GPI16 | -
V_PC_Q08645: conc prot Q08645 | total protein pool => Folylpolyglutamate synthase | cytoplasm | - | MET7 | -
V_PC_Q12119: conc prot Q12119 | total protein pool => Purine-cytosine permease FCY22 | cytoplasm | - | FCY22 | -
V_PC_Q04178: conc prot Q04178 | total protein pool => Hypoxanthine-guanine phosphoribosyltransferase | cytoplasm | - | HPT1 | -
V_PC_P53915: conc prot P53915 | total protein pool => Nicotinamide riboside kinase | cytoplasm | - | NRK1 | -
V_PC_P33751: conc prot P33751 | total protein pool [cytoplasm] => Flavin prenyltransferase PAD1, mitochondrial [mitochondrion] | several | - | PAD1 | -
V_PC_P31382: conc prot P31382 | total protein pool [cytoplasm] => Dolichyl-phosphate-mannose--protein mannosyltransferase 2 [endoplasmic reticulum] | several | - | PMT2 | -
V_PC_P15625: conc prot P15625 | total protein pool => Phenylalanine--tRNA ligase alpha subunit | cytoplasm | - | FRS2 | -
V_PC_P32375: conc prot P32375 | total protein pool => Allantoinase | cytoplasm | - | DAL1 | -
V_PC_P22219: conc prot P22219 | total protein pool [cytoplasm] => Serine/threonine-protein kinase VPS15 [vacuolar membrane] | several | - | VPS15 | -
V_PC_P39979: conc prot P39979 | total protein pool => D-amino-acid N-acetyltransferase HPA3 | cytoplasm | - | HPA3 | -
V_PC_P38087: conc prot P38087 | total protein pool => Carrier protein YMC2, mitochondrial | cytoplasm | - | YMC2 | -
V_PC_P21801: conc prot P21801 | total protein pool [cytoplasm] => Succinate dehydrogenase [ubiquinone] iron-sulfur subunit, mitochondrial [mitochondrion] | several | - | SDH2 | -
V_PC_P38625: conc prot P38625 | total protein pool => GMP synthase [glutamine-hydrolyzing] | cytoplasm | - | GUA1 | -
V_PC_P10174: conc prot P10174 | total protein pool => Cytochrome c oxidase subunit 7, mitochondrial | cytoplasm | - | COX7 | -
V_PC_P16861: conc prot P16861 | total protein pool => ATP-dependent 6-phosphofructokinase subunit alpha | cytoplasm | - | PFK1 | -
V_PC_P37254: conc prot P37254 | total protein pool => Aminodeoxychorismate synthase | cytoplasm | - | ABZ1 | -
V_PC_P38628: conc prot P38628 | total protein pool => Phosphoacetylglucosamine mutase | cytoplasm | - | PCM1 | -
V_PC_P08536: conc prot P08536 | total protein pool => Sulfate adenylyltransferase | cytoplasm | - | MET3 | -
V_PC_P38013: conc prot P38013 | total protein pool [cytoplasm] => Peroxiredoxin AHP1 [peroxisome] | several | - | AHP1 | -
V_PC_P47051: conc prot P47051 | total protein pool [cytoplasm] => Putative lipoate-protein ligase A [mitochondrion] | several | - | AIM22 | -
V_PC_P38427: conc prot P38427 | total protein pool => Trehalose synthase complex regulatory subunit TSL1 | cytoplasm | - | TSL1 | -
V_PC_P35497: conc prot P35497 | total protein pool => Sorbitol dehydrogenase 1 | cytoplasm | - | SOR1 | -
V_PC_P28584: conc prot P28584 | total protein pool => Low-affinity potassium transport protein | cytoplasm | - | TRK2 | -
V_PC_P07259: conc prot P07259 | total protein pool => Multifunctional protein URA2 | cytoplasm | - | URA2 | -
V_PC_P46681: conc prot P46681 | total protein pool [cytoplasm] => D-2-hydroxyglutarate--pyruvate transhydrogenase DLD2 [mitochondrion] | several | - | DLD2 | -
V_PC_P28272: conc prot P28272 | total protein pool => Dihydroorotate dehydrogenase | cytoplasm | - | URA1 | -
V_PC_P41543: conc prot P41543 | total protein pool [cytoplasm] => Dolichyl-diphosphooligosaccharide--protein glycosyltransferase subunit 1 [endoplasmic reticulum] | several | - | OST1 | -
V_PC_P14065: conc prot P14065 | total protein pool => Glycerol 2-dehydrogenase | cytoplasm | - | GCY1 | -
V_PC_P0CE00: conc prot P0CE00 | total protein pool => Alpha-glucosides permease MPH3 | cytoplasm | - | MPH3 | -
V_PC_P27472: conc prot P27472 | total protein pool => Glycogen [starch] synthase isoform 2 | cytoplasm | - | GSY2 | -
V_PC_Q12256: conc prot Q12256 | total protein pool => Polyamine transporter 4 | cytoplasm | - | TPO4 | -
V_PC_P33550: conc prot P33550 | total protein pool [cytoplasm] => Probable mannosyltransferase KTR2 [Golgi] | several | - | KTR2 | -
V_PC_P38925: conc prot P38925 | total protein pool => Manganese transporter SMF1 | cytoplasm | - | SMF1 | -
V_PC_P47119: conc prot P47119 | total protein pool => Inosine triphosphate pyrophosphatase | cytoplasm | - | HAM1 | -
V_PC_P03965: conc prot P03965 | total protein pool => Carbamoyl phosphate synthase arginine-specific large chain | cytoplasm | - | CPA2 | -
V_PC_P30402: conc prot P30402 | total protein pool => Orotate phosphoribosyltransferase 2 | cytoplasm | - | URA10 | -
V_PC_P53332: conc prot P53332 | total protein pool => Phosphopantetheine adenylyltransferase | cytoplasm | - | CAB4 | -
V_PC_P38697: conc prot P38697 | total protein pool => Inosine-5'-monophosphate dehydrogenase 2 | cytoplasm | - | IMD2 | -
V_PC_P07991: conc prot P07991 | total protein pool => Ornithine aminotransferase | cytoplasm | - | CAR2 | -
V_PC_P41939: conc prot P41939 | total protein pool => Isocitrate dehydrogenase [NADP] cytoplasmic | cytoplasm | - | IDP2 | -
V_PC_P25641: conc prot P25641 | total protein pool [cytoplasm] => Putative lipase ATG15 [lipid particle] | several | - | ATG15 | -
V_PC_P40106: conc prot P40106 | total protein pool => Glycerol-1-phosphate phosphohydrolase 2 | cytoplasm | - | GPP2 | -
V_PC_P40350: conc prot P40350 | total protein pool [cytoplasm] => Dolichyl-phosphate beta-glucosyltransferase [endoplasmic reticulum] | several | - | ALG5 | -
V_PC_P33336: conc prot P33336 | total protein pool => Beta-glucan synthesis-associated protein SKN1 | cytoplasm | - | SKN1 | -
V_PC_P12685: conc prot P12685 | total protein pool => High-affinity potassium transport protein | cytoplasm | - | TRK1 | -
V_PC_P36136: conc prot P36136 | total protein pool => Sedoheptulose 1,7-bisphosphatase | cytoplasm | - | SHB17 | -
V_PC_P38620: conc prot P38620 | total protein pool => Ribose-phosphate pyrophosphokinase 2 | cytoplasm | - | PRS2 | -
V_PC_P47096: conc prot P47096 | total protein pool => 3-hydroxyanthranilate 3,4-dioxygenase | cytoplasm | - | BNA1 | -
V_PC_P53241: conc prot P53241 | total protein pool => Vitamin H transporter | cytoplasm | - | VHT1 | -
V_PC_P41807: conc prot P41807 | total protein pool => V-type proton ATPase subunit H | cytoplasm | - | VMA13 | -
V_PC_P32263: conc prot P32263 | total protein pool => Pyrroline-5-carboxylate reductase | cytoplasm | - | PRO3 | -
V_PC_P47182: conc prot P47182 | total protein pool => Putative aryl-alcohol dehydrogenase AAD10 | cytoplasm | - | AAD10 | -
V_PC_P23585: conc prot P23585 | total protein pool => High-affinity glucose transporter HXT2 | cytoplasm | - | HXT2 | -
V_PC_P46969: conc prot P46969 | total protein pool => Ribulose-phosphate 3-epimerase | cytoplasm | - | RPE1 | -
V_PC_P18562: conc prot P18562 | total protein pool => Uracil phosphoribosyltransferase | cytoplasm | - | FUR1 | -
V_PC_P38142: conc prot P38142 | total protein pool => Probable metabolite transport protein YBR241C | cytoplasm | - | VVS1 | -
V_PC_P21595: conc prot P21595 | total protein pool => Cytochrome P450-DIT2 | cytoplasm | - | DIT2 | -
V_PC_P43635: conc prot P43635 | total protein pool [cytoplasm] => Citrate synthase 3, mitochondrial [mitochondrion] | several | - | CIT3 | -
V_PC_P53341: conc prot P53341 | total protein pool => Alpha-glucosidase MAL12 | cytoplasm | - | MAL12 | -
V_PC_P53264: conc prot P53264 | total protein pool [cytoplasm] => Cardiolipin-specific deacylase 1, mitochondrial [mitochondrial membrane] | several | - | CLD1 | -
V_PC_P36060: conc prot P36060 | total protein pool [cytoplasm] => NADH-cytochrome b5 reductase 2 [mitochondrion] | several | - | MCR1 | -
V_PC_Q05902: conc prot Q05902 | total protein pool => Glutathione hydrolase proenzyme | cytoplasm | - | ECM38 | -
V_PC_P31116: conc prot P31116 | total protein pool => Homoserine dehydrogenase | cytoplasm | - | HOM6 | -
V_PC_P40506: conc prot P40506 | total protein pool => Phosphopantothenate--cysteine ligase CAB2 | cytoplasm | - | CAB2 | -
V_PC_P53868: conc prot P53868 | total protein pool [cytoplasm] => Alpha-1,2-mannosyltransferase ALG9 [endoplasmic reticulum] | several | - | ALG9 | -
V_PC_P27680: conc prot P27680 | total protein pool [cytoplasm] => Ubiquinone biosynthesis O-methyltransferase, mitochondrial [mitochondrion] | several | - | COQ3 | -
V_PC_P14020: conc prot P14020 | total protein pool => Dolichol-phosphate mannosyltransferase | cytoplasm | - | DPM1 | -
V_PC_P39104: conc prot P39104 | total protein pool [cytoplasm] => Phosphatidylinositol 4-kinase PIK1 [Golgi membrane] | several | - | PIK1 | -
V_PC_P04817: conc prot P04817 | total protein pool => Arginine permease CAN1 | cytoplasm | - | CAN1 | -
V_PC_P40360: conc prot P40360 | total protein pool [cytoplasm] => Amino-acid acetyltransferase, mitochondrial [mitochondrion] | several | - | ARG2 | -
V_PC_P38127: conc prot P38127 | total protein pool => Mitochondrial pyrimidine nucleotide transporter RIM2 | cytoplasm | - | RIM2 | -
V_PC_P39006: conc prot P39006 | total protein pool [cytoplasm] => Phosphatidylserine decarboxylase proenzyme 1, mitochondrial [mitochondrial membrane] | several | - | PSD1 | -
V_PC_P25625: conc prot P25625 | total protein pool [cytoplasm] => Protein PER1 [endoplasmic reticulum] | several | - | PER1 | -
V_PC_P36062: conc prot P36062 | total protein pool => Vacuolar amino acid transporter 3 | cytoplasm | - | AVT3 | -
V_PC_P53954: conc prot P53954 | total protein pool => GDP-Man:Man(3)GlcNAc(2)-PP-Dol alpha-1,2-mannosyltransferase | cytoplasm | - | ALG11 | -
V_PC_P38149: conc prot P38149 | total protein pool => Probable di- and tripeptidase DUG2 | cytoplasm | - | DUG2 | -
V_PC_P15454: conc prot P15454 | total protein pool => Guanylate kinase | cytoplasm | - | GUK1 | -
V_PC_Q03034: conc prot Q03034 | total protein pool [cytoplasm] => Ferulic acid decarboxylase 1 [mitochondrion] | several | - | FDC1 | -
V_PC_P38331: conc prot P38331 | total protein pool => 5'-deoxynucleotidase YBR242W | cytoplasm | - | YBR242W | -
V_PC_Q99271: conc prot Q99271 | total protein pool => Na(+)/H(+) antiporter | cytoplasm | - | NHA1 | -
V_PC_P53184: conc prot P53184 | total protein pool => Nicotinamidase | cytoplasm | - | PNC1 | -
V_PC_P53101: conc prot P53101 | total protein pool => Cystathionine beta-lyase | cytoplasm | - | STR3 | -
V_PC_Q12043: conc prot Q12043 | total protein pool [cytoplasm] => Triacylglycerol lipase 5 [lipid particle] | several | - | TGL5 | -
V_PC_P40004: conc prot P40004 | total protein pool [cytoplasm] => UDP-N-acetylglucosamine transporter YEA4 [endoplasmic reticulum] | several | - | YEA4 | -
V_PC_P38075: conc prot P38075 | total protein pool => Pyridoxamine 5'-phosphate oxidase | cytoplasm | - | PDX3 | -
V_PC_P33303: conc prot P33303 | total protein pool => Succinate/fumarate mitochondrial transporter | cytoplasm | - | SFC1 | -
V_PC_P41734: conc prot P41734 | total protein pool => Isoamyl acetate-hydrolyzing esterase | cytoplasm | - | IAH1 | -
V_PC_P28241: conc prot P28241 | total protein pool [cytoplasm] => Isocitrate dehydrogenase [NAD] subunit 2, mitochondrial [mitochondrion] | several | - | IDH2 | -
V_PC_P00410: conc prot P00410 | total protein pool => Cytochrome c oxidase subunit 2 | cytoplasm | - | COX2 | -
V_PC_P07149: conc prot P07149 | total protein pool => Fatty acid synthase subunit beta | cytoplasm | - | FAS1 | -
V_PC_P32891: conc prot P32891 | total protein pool => D-lactate dehydrogenase [cytochrome] 1, mitochondrial | cytoplasm | - | DLD1 | -
V_PC_Q12473: conc prot Q12473 | total protein pool => Ferric reductase transmembrane component 6 | cytoplasm | - | FRE6 | -
V_PC_Q06510: conc prot Q06510 | total protein pool [cytoplasm] => Tafazzin [mitochondrial membrane] | several | - | TAZ1 | -
V_PC_P53319: conc prot P53319 | total protein pool => 6-phosphogluconate dehydrogenase, decarboxylating 2 | cytoplasm | - | GND2 | -
V_PC_P00937: conc prot P00937 | total protein pool => Multifunctional tryptophan biosynthesis protein [Includes: Anthranilate synthase component 2 | cytoplasm | - | TRP3 | -
V_PC_Q12680: conc prot Q12680 | total protein pool => Glutamate synthase [NADH] | cytoplasm | - | GLT1 | -
V_PC_P40464: conc prot P40464 | total protein pool => Mitochondrial FAD carrier protein FLX1 | cytoplasm | - | FLX1 | -
V_PC_P38818: conc prot P38818 | total protein pool => Cytochrome c lysine N-methyltransferase 1 | cytoplasm | - | CTM1 | -
V_PC_Q04120: conc prot Q04120 | total protein pool => Peroxiredoxin TSA2 | cytoplasm | - | TSA2 | -
V_PC_P38359: conc prot P38359 | total protein pool => Sulfate permease 1 | cytoplasm | - | SUL1 | -
V_PC_P32477: conc prot P32477 | total protein pool => Glutamate--cysteine ligase | cytoplasm | - | GSH1 | -
V_PC_P17709: conc prot P17709 | total protein pool => Glucokinase-1 | cytoplasm | - | GLK1 | -
V_PC_Q07729: conc prot Q07729 | total protein pool => Probable guanine deaminase | cytoplasm | - | GUD1 | -
V_PC_P41338: conc prot P41338 | total protein pool [cytoplasm] => Acetyl-CoA acetyltransferase [mitochondrion] | several | - | ERG10 | -
V_PC_P32363: conc prot P32363 | total protein pool => Phosphatidylinositol N-acetylglucosaminyltransferase GPI3 subunit | cytoplasm | - | SPT14 | -
V_PC_Q04895: conc prot Q04895 | total protein pool => Allantoin permease | cytoplasm | - | DAL4 | -
V_PC_Q06489: conc prot Q06489 | total protein pool => Methylthioribose-1-phosphate isomerase | cytoplasm | - | MRI1 | -
V_PC_P38225: conc prot P38225 | total protein pool => Very long-chain fatty acid transport protein | cytoplasm | - | FAT1 | -
V_PC_P47075: conc prot P47075 | total protein pool => Vacuolar transporter chaperone complex subunit 4 | cytoplasm | - | VTC4 | -
V_PC_P53045: conc prot P53045 | total protein pool => C-4 methylsterol oxidase ERG25 | cytoplasm | - | ERG25 | -
V_PC_P53048: conc prot P53048 | total protein pool => General alpha-glucoside permease | cytoplasm | - | MAL11 | -
V_PC_P07286: conc prot P07286 | total protein pool => UDP-N-acetylglucosamine--dolichyl-phosphate N-acetylglucosaminephosphotransferase | cytoplasm | - | ALG7 | -
V_PC_P38009: conc prot P38009 | total protein pool => Bifunctional purine biosynthesis protein ADE17 [Includes: Phosphoribosylaminoimidazolecarboxamide formyltransferase | cytoplasm | - | ADE17 | -
V_PC_P06775: conc prot P06775 | total protein pool => Histidine permease | cytoplasm | - | HIP1 | -
V_PC_P22438: conc prot P22438 | total protein pool [cytoplasm] => Methionine--tRNA ligase, mitochondrial [mitochondrion] | several | - | MSM1 | -
V_PC_P39730: conc prot P39730 | total protein pool => Eukaryotic translation initiation factor 5B | cytoplasm | - | FUN12 | -
V_PC_Q07747: conc prot Q07747 | total protein pool => Probable aryl-alcohol dehydrogenase AAD4 | cytoplasm | - | AAD4 | -
V_PC_Q04533: conc prot Q04533 | total protein pool => Putative cystathionine gamma-synthase YML082W | cytoplasm | - | YML082W | -
V_PC_P48239: conc prot P48239 | total protein pool [cytoplasm] => Glutathione S-transferase omega-like 1 [peroxisome] | several | - | GTO1 | -
V_PC_P47164: conc prot P47164 | total protein pool => Cystathionine gamma-synthase | cytoplasm | - | STR2 | -
V_PC_P18408: conc prot P18408 | total protein pool => Phosphoadenosine phosphosulfate reductase | cytoplasm | - | MET16 | -
V_PC_P04039: conc prot P04039 | total protein pool => Cytochrome c oxidase subunit 8, mitochondrial | cytoplasm | - | COX8 | -
V_PC_Q03764: conc prot Q03764 | total protein pool => Ethanolamine kinase | cytoplasm | - | EKI1 | -
V_PC_P40354: conc prot P40354 | total protein pool => Protein N-terminal amidase | cytoplasm | - | NTA1 | -
V_PC_P07275: conc prot P07275 | total protein pool [cytoplasm] => Delta-1-pyrroline-5-carboxylate dehydrogenase, mitochondrial [mitochondrion] | several | - | PUT2 | -
V_PC_P47026: conc prot P47026 | total protein pool [cytoplasm] => GPI-anchored wall transfer protein 1 [endoplasmic reticulum] | several | - | GWT1 | -
V_PC_P53157: conc prot P53157 | total protein pool => Mitochondrial pyruvate carrier 1 | cytoplasm | - | MPC1 | -
V_PC_P33412: conc prot P33412 | total protein pool => Ethanolamine-phosphate cytidylyltransferase | cytoplasm | - | ECT1 | -
V_PC_P40884: conc prot P40884 | total protein pool => Oligo-1,6-glucosidase IMA5 | cytoplasm | - | IMA5 | -
V_PC_P13586: conc prot P13586 | total protein pool => Calcium-transporting ATPase 1 | cytoplasm | - | PMR1 | -
V_PC_P18238: conc prot P18238 | total protein pool => ADP/ATP translocase 3 | cytoplasm | - | AAC3 | -
V_PC_P04076: conc prot P04076 | total protein pool => Argininosuccinate lyase | cytoplasm | - | ARG4 | -
V_PC_P48016: conc prot P48016 | total protein pool [cytoplasm] => Periplasmic acid trehalase ATH1 [vacuole] | several | - | ATH1 | -
V_PC_P34230: conc prot P34230 | total protein pool => Peroxisomal long-chain fatty acid import protein 1 | cytoplasm | - | PXA2 | -
V_PC_P36007: conc prot P36007 | total protein pool => L-threo-3-hydroxyaspartate ammonia-lyase | cytoplasm | - | SRY1 | -
V_PC_P06738: conc prot P06738 | total protein pool => Glycogen phosphorylase | cytoplasm | - | GPH1 | -
V_PC_P38790: conc prot P38790 | total protein pool [cytoplasm] => Hydroxyacyl-thioester dehydratase type 2, mitochondrial [mitochondrion] | several | - | HTD2 | -
V_PC_P32486: conc prot P32486 | total protein pool => Beta-glucan synthesis-associated protein KRE6 | cytoplasm | - | KRE6 | -
V_PC_P36051: conc prot P36051 | total protein pool [cytoplasm] => GPI ethanolamine phosphate transferase 1 [endoplasmic reticulum] | several | - | MCD4 | -
V_PC_P0CD90: conc prot P0CD90 | total protein pool => Aquaporin-like protein 2 | cytoplasm | - | AQY2 | -
V_PC_P53598: conc prot P53598 | total protein pool [cytoplasm] => Succinate--CoA ligase [ADP-forming] subunit alpha, mitochondrial [mitochondrion] | several | - | LSC1 | -
V_PC_P53318: conc prot P53318 | total protein pool [cytoplasm] => Ubiquinone biosynthesis monooxygenase COQ6, mitochondrial [mitochondrion] | several | - | COQ6 | -
V_PC_Q12676: conc prot Q12676 | total protein pool => Dihydrofolate synthetase | cytoplasm | - | FOL3 | -
V_PC_P25568: conc prot P25568 | total protein pool => Autophagy-related protein 22 | cytoplasm | - | ATG22 | -